SGB_006 (petemeng/metagenomics-best-practices): putrescine degradation II
Organism: an organism or community that the file does not name
4 reactions and 10 genes.

1. glutamate putrescine ligase (rxn05123_c0), EC 6.3.1.11
   ATP + L-Glutamate + Putrescine → Phosphate + H+ + ADP + gamma-L-Glutamylputrescine  (cytosol)
   Genes: SGB_006__k141_45249_1

2. rxn05124 (rxn05124_c0), EC 1.4.3.-, 1.4.3.M3
   H2O + O2 + gamma-L-Glutamylputrescine → H2O2 + NH3 + gamma-glutamyl-gamma-butyraldehyde  (cytosol)
   Genes: SGB_006__k141_14579_2 or SGB_006__k141_45249_4 or SGB_006__k141_589_1

3. gamma-glutamyl-gamma aminobutyric acid dehydrogenase (rxn05127_c0), EC 1.2.1.99
   H2O + NADP + gamma-glutamyl-gamma-butyraldehyde → 2 H+ + NADPH + gamma-Glutamyl-GABA  (cytosol)
   Genes: SGB_006__k141_14579_1 or SGB_006__k141_37182_3 or SGB_006__k141_39141_5 or SGB_006__k141_42288_2 or SGB_006__k141_51712_1 or SGB_006__k141_51712_3

4. 4-(Glutamylamino)butanoate amidohydrolase (rxn05128_c0), EC 3.5.1.94
   H2O + gamma-Glutamyl-GABA ⇌ L-Glutamate + GABA  (cytosol)

Genes: SGB_006__k141_45249_1, SGB_006__k141_14579_2, SGB_006__k141_45249_4, SGB_006__k141_589_1, SGB_006__k141_14579_1, SGB_006__k141_37182_3, SGB_006__k141_39141_5, SGB_006__k141_42288_2, SGB_006__k141_51712_1, SGB_006__k141_51712_3